Model Exported from COBRA Toolbox (emilpaulitz/PCM): transport
Organism: an organism or community that the file does not name
82 reactions and 5 genes.

reaction | equation | compartment | EC | gene rule | PMID
t_CLT | gamma-L-Glutamyl-L-cysteine [chloroplast] -> gamma-L-Glutamyl-L-cysteine [cytosol] | several | - | - | -
t_GA: glycolate transporter | Glycolate [chloroplast] <-> Glycolate [cytosol] + photorespiration exchange constraint [chloroplast] | several | - | - | -
t_Gl: glycerate transporter | Glycerate [chloroplast] <-> D-glycerate [cytosol] + photorespiration exchange constraint [chloroplast] | several | - | - | -
t_MEX | Maltose [chloroplast] -> Maltose [cytosol] | several | - | - | -
t_PPT | Orthophosphate [chloroplast] + Phosphoenolpyruvate [cytosol] <-> Orthophosphate [cytosol] + Phosphoenolpyruvate [chloroplast] | several | - | - | -
t_XPT_E4P | Orthophosphate [chloroplast] + D-Erythrose 4-phosphate [cytosol] -> Orthophosphate [cytosol] + Erythrose 4-phosphate [chloroplast] | several | - | - | -
t_XPT_R5P | Orthophosphate [chloroplast] + D-Ribulose 5-phosphate [cytosol] -> Orthophosphate [cytosol] + Ribulose 5-phosphate [chloroplast] | several | - | - | -
t_XPT_X5P | Orthophosphate [chloroplast] + D-Xylulose 5-phosphate [cytosol] -> Orthophosphate [cytosol] + Xylulose 5-phosphate [chloroplast] | several | - | - | -
t_pGlcT | Glucose [chloroplast] -> Glucose [cytosol] | several | - | - | -
Tr_AC1: AC diffusion | Acetate [cytosol] <-> Acetate [chloroplast] | several | - | - | -
Tr_BT11: Brittle1 protein transporter | Adenosine 5-monophosphate [chloroplast] -> Adenosine 5-monophosphate [cytosol] | several | - | - | -
Tr_NDT1: NAD transporter | Adenosine 5-monophosphate [chloroplast] + NAD+ [cytosol] <-> NAD+ [chloroplast] + Adenosine 5-monophosphate [cytosol] | several | - | - | -
Tr_BT12: Brittle1 protein transporter | Adenosine 5-diphosphate [chloroplast] -> Adenosine 5-diphosphate [cytosol] | several | - | - | -
t_NTT | Adenosine 5-triphosphate [cytosol] + Adenosine 5-diphosphate [chloroplast] <-> Adenosine 5-triphosphate [chloroplast] + Adenosine 5-diphosphate [cytosol] | several | - | - | -
Tr_BT13: Brittle1 protein transporter | Adenosine 5-triphosphate [chloroplast] -> Adenosine 5-triphosphate [cytosol] | several | - | - | -
Tr_Pi: Import Pi | 3 Adenosine 5-triphosphate [cytosol] + 3 H2O, water [cytosol] -> 3 Adenosine 5-diphosphate [cytosol] + Orthophosphate [chloroplast] + 2 Orthophosphate [cytosol] + 3 H+, proton [chloroplast] | several | - | - | -
Tr_NDT2: NAD transporter | Adenosine 5-diphosphate [chloroplast] + NAD+ [cytosol] <-> NAD+ [chloroplast] + Adenosine 5-diphosphate [cytosol] | several | - | - | -
Tr_H: transport, PC | H+, proton [cytosol] <-> H+, proton [chloroplast] | several | - | - | -
Tr_Pyr_H_hc | H+, proton [cytosol] + Pyruvate [cytosol] <-> Pyruvate [chloroplast] + H+, proton [chloroplast] | several | - | - | -
Tr_Pyr_Mal_hc | Pyruvate [chloroplast] + Malate [cytosol] <-> Malate [chloroplast] + Pyruvate [cytosol] | several | - | - | -
t_DiT1 | alpha-Ketoglutarate, 2-Oxoglutarate [cytosol] + Malate [chloroplast] -> alpha-Ketoglutarate, 2-Oxoglutarate [chloroplast] + Malate [cytosol] | several | - | - | -
t_DiT2 | Glutamate [chloroplast] + Malate [cytosol] -> Glutamate [cytosol] + Malate [chloroplast] | several | - | - | -
Tr_Glu2: Glu importer | Glutamate [cytosol] -> Glutamate [chloroplast] | several | - | - | -
t_DiT1b | Oxaloacetate [cytosol] + Malate [chloroplast] -> Oxaloacetate [chloroplast] + Malate [cytosol] | several | - | - | -
Tr_NTT: Nucleotide transporter | Adenosine 5-triphosphate [cytosol] + Adenosine 5-diphosphate [chloroplast] + Orthophosphate [chloroplast] -> Adenosine 5-triphosphate [chloroplast] + Adenosine 5-diphosphate [cytosol] + Orthophosphate [cytosol] | several | - | - | -
Tr_Cas_h: transport, CAs | N-Carbamoyl-L-aspartate [chloroplast] <-> N-Carbamoyl-L-aspartate [cytosol] | several | - | - | -
Tr_CMPh: transport, CMP | Cytidine 5-monophosphate [chloroplast] <-> Cytidine 5-monophosphate [cytosol] | several | - | - | -
Tr_CO2h: CO2 diffusion | CO2, carbon dioxide [cytosol] <-> CO2, carbon dioxide [chloroplast] | several | - | - | -
Tr_CoA_c1: transport, Coenzyme-A | CoA [cytosol] <-> CoA [chloroplast] | several | - | - | -
Tr_CTPh: transport, CTP | Cytidine triphosphate [cytosol] <-> Cytidine triphosphate [chloroplast] | several | - | - | -
Tr_Fum: Fum exporter | Fumarate [chloroplast] -> Fumarate [cytosol] | several | - | - | -
Tr_GDP: transport, GDP | Guanosine diphosphate [cytosol] <-> Guanosine diphosphate [chloroplast] | several | - | - | -
Tr_GPT1: G6P exporter | Orthophosphate [chloroplast] + beta-D-glucose 6-phosphate [cytosol] -> Orthophosphate [cytosol] + beta-D-glucose 6-phosphate [chloroplast] | several | - | - | -
Tr_GTP: transport, GTP | Guanosine triphosphate [cytosol] <-> Guanosine triphosphate [chloroplast] | several | - | - | -
Tr_H2Oh: H2O diffusion | H2O, water [cytosol] <-> H2O, water [chloroplast] | several | - | - | -
Tr_H2S1: H2S diffusion | Hydrosulfide [cytosol] <-> Hydrosulfide [chloroplast] | several | - | - | -
Tr_HCys: H-Cys exporter | Homocysteine [chloroplast] -> Homocysteine [cytosol] | several | - | - | -
Tr_MOB_c1: transport, MOB | 3-Methyl-2-oxobutanoate [chloroplast] <-> 3-Methyl-2-oxobutanoate [cytosol] | several | - | - | -
Tr_NAR: transport, NAR | Nicotinic acid ribonucleotide [chloroplast] <-> Nicotinic acid ribonucleotide [cytosol] | several | - | - | -
Tr_NDT3: NAD transporter | NAD+ [cytosol] <-> NAD+ [chloroplast] | several | - | - | -
Tr_NO2: NO2 transporter | Nitrite [cytosol] -> Nitrite [chloroplast] | several | - | - | -
Tr_O2h: O2 diffusion | O2, oxygen [cytosol] <-> O2, oxygen [chloroplast] | several | - | - | -
Tr_Phe2: Phe exporter | Phenylalanine [chloroplast] -> Phenylalanine [cytosol] | several | - | - | -
Tr_PLT5: Polyol transporter 5 | D-Ribose [cytosol] -> D-Ribose [chloroplast] | several | - | - | -
Tr_PRPP: PRPP exporter | 5-Phosphoribosyl 1-pyrophosphate [chloroplast] -> 5-Phosphoribosyl 1-pyrophosphate [cytosol] | several | - | - | -
Tr_Ser2: Ser exporter | Serine [chloroplast] -> Serine [cytosol] | several | - | - | -
Tr_SO4: SO4 diffusion | Sulfate [cytosol] <-> Sulfate [chloroplast] | several | - | - | -
Tr_TPT2: TP/Pi translocator | Orthophosphate [cytosol] + Glyceraldehyde 3-phosphate [chloroplast] <-> Orthophosphate [chloroplast] + Glyceraldehyde 3-phosphate [cytosol] | several | - | - | -
Tr_TPT3: TP/Pi translocator | Orthophosphate [cytosol] + Dihydroxyacetone phosphate [chloroplast] <-> Orthophosphate [chloroplast] + Dihydroxyacetone phosphate [cytosol] | several | - | - | -
Tr_Ura: transport, Uracil | H+, proton [cytosol] + Uracil [cytosol] -> H+, proton [chloroplast] + Uracil [chloroplast] | several | - | - | -
Tr_DHL_h: transport, dAD | (R)-N6-dihydrolipoyl-L-lysyl-(protein) [cytosol] <-> (R)-N6-dihydrolipoyl-L-lysyl-(protein) [chloroplast] | several | - | - | -
Tr_SA: transport, SA | Shikimate [chloroplast] <-> Shikimate [cytosol] | several | - | - | -
Tr_Lys2: Lys exporter | Lysine [chloroplast] -> Lysine [cytosol] | several | - | - | -
ABCAT_h1: ABC Acyl Transporter D family member 2, chloroplastic | [FA0705] CoA 16:0 [Palmitoyl-CoA] [outerChloroplastEnvelopeMembrane] -> [FA0705] CoA 16:0 [Palmitoyl-CoA] [cytosol] | several | - | - | -
ABCAT_h2: ABC Acyl Transporter D family member 2, chloroplastic | [FA0705] CoA 18:0 [Stearoyl-CoA] [outerChloroplastEnvelopeMembrane] -> [FA0705] CoA 18:0 [Stearoyl-CoA] [cytosol] | several | - | - | -
ABCAT_h3: ABC Acyl Transporter D family member 2, chloroplastic | [FA0705] CoA 18:1(9Z) [Oleoyl-CoA] [outerChloroplastEnvelopeMembrane] -> [FA0705] CoA 18:1(9Z) [Oleoyl-CoA] [cytosol] | several | - | - | -
FAX1_h1: protein FATTY ACID EXPORT 1, chloroplastic | [FA0101] FA 16:0 [chloroplast] -> [FA0101] FA 16:0 [outerChloroplastEnvelopeMembrane] | several | - | - | -
FAX1_h2: protein FATTY ACID EXPORT 1, chloroplastic | [FA0101] FA 18:0 [chloroplast] -> [FA0101] FA 18:0 [outerChloroplastEnvelopeMembrane] | several | - | - | -
FAX1_h3: Protein FATTY ACID EXPORT 1, chloroplastic | [FA0101] FA 18:1(9Z) [chloroplast] -> [FA0101] FA 18:1(9Z) [outerChloroplastEnvelopeMembrane] | several | - | - | -
Tr_GLE1: transport, PC | [GP0101] PC(16:0/18:2(9Z,12Z)) [cytosol] <-> [GP0101] PC(16:0/18:2(9Z,12Z)) [outerChloroplastEnvelopeMembrane] | several | - | - | -
Tr_GLE2: transport, PC | [GP0101] PC(18:1(9Z)_18:2(9Z,12Z)) [cytosol] <-> [GP0101] PC(18:1(9Z)_18:2(9Z,12Z)) [outerChloroplastEnvelopeMembrane] | several | - | - | -
Tr_GLE3: transport, PC | [GP0101] PC(18:2(9Z,12Z)/18:2(9Z,12Z)) [cytosol] <-> [GP0101] PC(18:2(9Z,12Z)/18:2(9Z,12Z)) [outerChloroplastEnvelopeMembrane] | several | - | - | -
Tr_TGD_1: transport, PA | [GP1001] PA(16:0/18:2(9Z,12Z)), eukaryotic [outerChloroplastEnvelopeMembrane] -> [GP1001] PA(16:0/18:2(9Z,12Z)), eukaryotic [chloroplastMembrane] | several | - | At1g19800 and At1g27695 and lcl_NC_053048.1_prot_XP_003624129.1_2674 and At3g06960 and At3g20320 | -
Tr_TGD_3: transport, PA | [GP1001] PA(18:1(9Z)_18:2(9Z,12Z)) [outerChloroplastEnvelopeMembrane] -> [GP1001] PA(18:1(9Z)_18:2(9Z,12Z)) [chloroplastMembrane] | several | - | At1g19800 and At1g27695 and lcl_NC_053048.1_prot_XP_003624129.1_2674 and At3g06960 and At3g20320 | -
Tr_TGD_2: transport, PA | [GP1001] PA(18:2(9Z,12Z)/18:2(9Z,12Z)) [outerChloroplastEnvelopeMembrane] -> [GP1001] PA(18:2(9Z,12Z)/18:2(9Z,12Z)) [chloroplastMembrane] | several | - | At1g19800 and At1g27695 and lcl_NC_053048.1_prot_XP_003624129.1_2674 and At3g06960 and At3g20320 | -
ABCAT_h4: fatty acid binding proteins | [FA0705] CoA 18:2(9Z,12Z) [Linoleoyl-CoA] [chloroplastMembrane] -> [FA0705] CoA 18:2(9Z,12Z) [Linoleoyl-CoA] [cytosol] | several | - | - | -
ABCAT_h5: fatty acid binding proteins | [FA0705] CoA 18:3(9Z,12Z,15Z) [Linolenoyl-CoA] [chloroplastMembrane] -> [FA0705] CoA 18:3(9Z,12Z,15Z) [Linolenoyl-CoA] [cytosol] | several | - | - | -
Tr_beta-GG_c: transport, beta-GG | 3-beta-D-Galactosyl-sn-glycerol [chloroplast] <-> 3-beta-D-Galactosyl-sn-glycerol [cytosol] | several | - | - | -
Tr_OPDA_c1: transport, OPDA | [FA0201] FA 18:4;O [(15Z)-12-Oxophyto-10,15-dienoate] [chloroplastMembrane] <-> [FA0201] FA 18:4;O [(15Z)-12-Oxophyto-10,15-dienoate] [cytosol] | several | - | - | -
Tr_tRNA: transport, tRNA | tRNA(Glu) [cytosol] <-> tRNA(Glu) [chloroplast] | several | - | - | -
Tr_aMet_ahCys: adomet / adohcy exchange | S-Adenosylmethionine [chloroplast] + Adenosylhomocysteine [cytosol] <-> Adenosylhomocysteine [chloroplast] + S-Adenosylmethionine [cytosol] | several | - | - | -
Tr_nh4: Ammonia transporter | Ammonia [cytosol] -> Ammonia [chloroplast] | several | - | - | -
Tr_xanth: Xanthoxin transporter, precursor for ABA production | Xanthoxin [chloroplast] -> Xanthoxin [cytosol] | several | - | - | -
Tr_pABA: p-ABA transporter, precursor for THF production | 4-Aminobenzoate; p-ABA [chloroplast] -> 4-Aminobenzoate; p-ABA [cytosol] + THF biosynthesis ex-/import constraint [chloroplast] | several | - | - | -
Tr_THF | 5,6,7,8-Tetrahydrofolate [cytosol] + THF biosynthesis ex-/import constraint [chloroplast] <-> 5,6,7,8-Tetrahydrofolate [chloroplast] | several | - | - | -
Tr_tZrib: trans-zeatin riboside transporter, precursor for zeatin/cytokininin production | trans-Zeatin riboside [chloroplast] -> trans-Zeatin riboside [cytosol] | several | - | - | -
Tr_riboflav: riboflavin transporter | Riboflavin [chloroplast] -> Riboflavin [cytosol] | several | - | - | -
Tr_oxgl: 2-Oxoglutaramate transporter | 2-Oxoglutaramate [cytosol] -> 2-Oxoglutaramate [chloroplast] | several | - | - | -
Tr_oxsuc: 2-Oxosuccinamate transporter | 2-Oxosuccinamate [cytosol] -> 2-Oxosuccinamate [chloroplast] | several | - | - | -
tPT_DAP: t TPT DAP | Orthophosphate [cytosol] + Dihydroxyacetone phosphate [chloroplast] + 3-Phosphoglycerate [cytosol] -> Orthophosphate [chloroplast] + Dihydroxyacetone phosphate [cytosol] + 3-Phosphoglycerate [chloroplast] | several | - | - | -
Tr_TPT1: TP/Pi translocator | Orthophosphate [cytosol] + 3-Phosphoglycerate [chloroplast] <-> Orthophosphate [chloroplast] + 3-Phosphoglycerate [cytosol] | several | - | - | -
tPT_G3P: t TPT G3P | Orthophosphate [cytosol] + Glyceraldehyde 3-phosphate [chloroplast] + 3-Phosphoglycerate [cytosol] -> Orthophosphate [chloroplast] + Glyceraldehyde 3-phosphate [cytosol] + 3-Phosphoglycerate [chloroplast] | several | - | - | -

Genes: At1g19800, At1g27695, lcl_NC_053048.1_prot_XP_003624129.1_2674, At3g06960, At3g20320